R_intestinalis_L182 (cumbof/muODE): L-lysine biosynthesis II
Organism: an organism or community that the file does not name
8 reactions and 7 genes.

reaction | equation | compartment | EC | gene rule | PMID
rxn00337_c0: ATP:L-aspartate 4-phosphotransferase | ATP + L-Aspartate <=> ADP + 4-Phospho-L-aspartate | cytosol | 2.7.2.4 | LR027880_1_695 | -
rxn01643_c0: L-Aspartate-4-semialdehyde:NADP+ oxidoreductase (phosphorylating) | Phosphate + NADP + L-Aspartate4-semialdehyde <=> H+ + NADPH + 4-Phospho-L-aspartate | cytosol | 1.2.1.11 | LR027880_1_1750 | -
rxn01644_c0: L-Aspartate-4-semialdehyde hydro-lyase (adding pyruvate and cyclizing) | Pyruvate + L-Aspartate4-semialdehyde => H2O + H+ + (2S,4S)-4-Hydroxy-2,3,4,5-tetrahydrodipicolinate | cytosol | 4.3.3.7 | LR027880_1_2845 | -
rxn02928_c0: 2,3,4,5-Tetrahydrodipicolinate:NAD+ oxidoreductase | H+ + NADH + (2S,4S)-4-Hydroxy-2,3,4,5-tetrahydrodipicolinate => H2O + NAD + tetrahydrodipicolinate | cytosol | 1.17.1.8 | LR027880_1_2844 | -
rxn02929_c0: 2,3,4,5-Tetrahydrodipicolinate:NADP+ oxidoreductase | H+ + NADPH + (2S,4S)-4-Hydroxy-2,3,4,5-tetrahydrodipicolinate => H2O + NADP + tetrahydrodipicolinate | cytosol | 1.17.1.8 | LR027880_1_2844 | -
rxn01972_c0: N6-Acetyl-LL-2,6-diaminoheptanedioate amidohydrolase | H2O + N-acetyl-LL-2,6-diaminopimelate => Acetate + LL-2,6-Diaminopimelate | cytosol | 3.5.1.47 | LR027880_1_2778 | -
rxn01974_c0: LL-2,6-Diaminoheptanedioate 2-epimerase | LL-2,6-Diaminopimelate <=> meso-2,6-Diaminopimelate | cytosol | 5.1.1.7 | LR027880_1_1629 or LR027880_1_2645 | -
rxn00313_c0: meso-2,6-diaminoheptanedioate carboxy-lyase (L-lysine-forming) | H+ + meso-2,6-Diaminopimelate => CO2 + L-Lysine | cytosol | 4.1.1.20 | - | -

Genes: LR027880_1_695, LR027880_1_1750, LR027880_1_2845, LR027880_1_2778, LR027880_1_1629, LR027880_1_2645, LR027880_1_2844